1768.39 (emmamglass/ProbioticsAndWomensHealth): Glycine, serine and threonine metabolism
Organism: Mycobacterium kansasii
29 reactions and 54 genes.
The model file names no subsystems; reactions are grouped by the subsystem or pathway that their identifiers have in BiGG, VMH, KEGG or MetaCyc, so a group may be only a fragment of its pathway.
Gene identifiers with a prefix, such as mcx:BN42_20487, appear to be sequence matches in KEGG and can belong to other species.

- 3-Phosphoglycerate + NAD <-> 3-Phosphonooxypyruvate + NADH + H+ in the cytosol. Phosphoglycerate Dehydrogenase (EC 1.1.1.95), encoded by mcx:BN42_20487 or mkn:MKAN_23555 or mkn:MKAN_19810.
- phosphoserine + 2-Oxoglutarate <-> L-Glutamate + 3-Phosphonooxypyruvate in the cytosol. 3Php Transaminase (EC 2.6.1.52), encoded by mkn:MKAN_09440.
- Ectoine + H2O <-> (2S)-2-acetamido-4-aminobutanoate in the cytosol. R09800 (EC 3.5.4.44), encoded by pbo:PACID_31230 or hco:LOKO_00473 or keb:GXN75_13265 or msm:MSMEG_2494.
- Aminoacetone + H2O + O2 -> 2-Oxopropanal + NH3 + H2O2 in the cytosol. Aminoacetone:Oxygen Oxidoreductase(Deaminating) (EC 1.4.3.21, 1.4.3.4), encoded by mfj:MFLOJ_41610 or mkn:MKAN_07765 or mkn:MKAN_03485 or mche:BB28_01660 or mkn:MKAN_22055.
- O2 + 2-Oxoglutarate + Ectoine -> 5-Hydroxyectoine + CO2 + Succinate in the cytosol. rxn07840 (EC 1.14.11.-, 1.14.11.55), encoded by stan:STA3757_43110 or aka:TKWG_13545 or pzu:PHZ_c1338.
- Creatine + H2O -> Urea + Sarcosine in the cytosol. Creatine amidinohydrolase (EC 3.5.3.3), encoded by krh:KRH_03000 or yan:AYJ57_07135 or ppru:FDP22_19585.
- NAD + Glycerate <-> Hydroxypyruvate + NADH + H+ in the cytosol. D-Glycerate Dehydrogenase (EC 1.1.1.26, 1.1.1.29, 1.1.1.81), encoded by mkn:MKAN_16900.
- Choline + O2 + 2 H+ + 2 Reducedferredoxin <-> 2 H2O + Betaine aldehyde + 2 Oxidizedferredoxin in the cytosol. choline,reduced-ferredoxin:oxygen oxidoreductase (EC 1.14.15.7), encoded by myo:OEM_51900 or mphl:MPHLCCUG_01809 or mcb:Mycch_1228 or mvq:MYVA_5444.
- Betaine aldehyde + H2O + NAD <-> BET + NADH + 2 H+ in the cytosol. Betaine-Aldehyde Dehydrogenase (EC 1.2.1.8), encoded by sno:Snov_3030 or star:G3545_24405 or mno:Mnod_8404 or aua:M673_09335 or apra:G3A50_06285 or anc:GBB76_09075.
- H2O + NADP + Betaine aldehyde <-> NADPH + 2 H+ + BET in the cytosol. P-Cumic Alcohol:Nadp+ Oxidoreductase (EC 1.2.1.8), encoded by sno:Snov_3030 or star:G3545_24405 or mno:Mnod_8404 or aua:M673_09335 or apra:G3A50_06285 or anc:GBB76_09075.
- L-Homoserine + NAD <-> L-Aspartate4-semialdehyde + NADH + H+ in the cytosol. Homoserine Dehydrogenase (EC 1.1.1.3), encoded by mkn:MKAN_06415.
- NADP + L-Homoserine <-> NADPH + H+ + L-Aspartate4-semialdehyde in the cytosol. Homoserine Dehydrogenase (EC 1.1.1.3), encoded by mkn:MKAN_06415.
- NADPH + H+ + 4-Phospho-L-aspartate <-> NADP + Phosphate + L-Aspartate4-semialdehyde in the cytosol. Aspartate-Semialdehyde Dehydrogenase (EC 1.2.1.11), encoded by kci:CKCE_0405 or mkn:MKAN_13365.
- ATP + L-Aspartate <-> 4-Phospho-L-aspartate + ADP in the cytosol. Aspartate Kinase (EC 2.7.2.4), encoded by mkn:MKAN_13370.
- ATP + L-Homoserine -> O-Phospho-L-homoserine + ADP + H+ in the cytosol. ATP:L-homoserine O-phosphotransferase (EC 2.7.1.39), encoded by mkn:MKAN_06405.
- H2O + O-Phospho-L-homoserine -> L-Threonine + Phosphate in the cytosol. O-Phospho-L-homoserine phospho-lyase (adding water) (EC 4.2.3.1, 4.2.99.2), encoded by mkn:MKAN_06410.
- L-Threonine -> NH3 + 2-Oxobutyrate in the cytosol. L-serine dehydratase (EC 4.3.1.19), encoded by mkn:MKAN_03675 or mkn:MKAN_27720.
- H2O + phosphoserine -> Phosphate + L-Serine in the cytosol. L-O-Phosphoserine phosphohydrolase (EC 3.1.3.3), encoded by mkn:MKAN_23215.
- L-Serine + H+ + H2S <-> H2O + L-Cysteine in the cytosol. L-Serine Hydro-Lyase (Adding Hydrogen Sulfide, L-Cysteine-Forming) (EC 4.2.1.22), encoded by mkn:MKAN_08140.
- L-Serine + Homocysteine <-> H2O + (2R)-2-azaniumyl-4-{[(2R)-2-azaniumyl-2-carboxylatoethyl]sulfanyl}butanoate in the cytosol. CYSTATHIONINE-BETA-SYNTHASE-RXN (EC 4.2.1.22), encoded by mkn:MKAN_08140.
- L-Serine + CDP-diacylglycerol <-> CMP + H+ + ps_BS in the cytosol. Cdp-Diacylglycerol:L-Serine 3-Phosphatidyltransferase (EC 2.7.8.8), encoded by mkn:MKAN_18040.
- L-Serine + Tetrahydrofolate <-> H2O + Glycine + 5-10-Methylenetetrahydrofolate in the cytosol. 5,10-Methylenetetrahydrofolate:glycine hydroxymethyltransferase (EC 2.1.2.1), encoded by mkn:MKAN_08060.
- Glycine + H2O + O2 -> Glyoxalate + NH3 + H2O2 in the cytosol. L-Amino Acid Oxidase (EC 1.4.3.19, 1.4.3.2, 1.4.3.3), encoded by mkn:MKAN_00885.
- Glycine + H+ + Lipoylprotein <-> CO2 + S-Aminomethyldihydrolipoylprotein in the cytosol. Glycine-Cleavage Complex (Lipoylprotein), Mitochondrial (EC 1.4.4.2), encoded by mkn:MKAN_00380.
- Tetrahydrofolate + S-Aminomethyldihydrolipoylprotein <-> Dihydrolipolprotein + NH3 + 5-10-Methylenetetrahydrofolate in the cytosol. S-Aminomethyldihydrolipoylprotein:(6S)-Tetrahydrofolate Aminomethyltransferase (Ammonia-Forming) (EC 2.1.2.10), encoded by mkn:MKAN_02970 or mmas:MYMAC_006077.
- NAD + Dihydrolipolprotein <-> Lipoylprotein + NADH + H+ in the cytosol. dihydrolipoylprotein:NAD+ oxidoreductase (EC 1.8.1.4), encoded by nbr:O3I_019205 or sacc:EYD13_11790 or des:DSOUD_2790 or mkn:MKAN_18225 or cap:CLDAP_39200.
- L-Serine + Indoleglycerol phosphate <-> H2O + L-Tryptophan + Glyceraldehyde3-phosphate in the cytosol. Tryptophan Synthase (EC 4.2.1.20), encoded by mkn:MKAN_27930 or mkn:MKAN_27925.
- L-Serine -> NH3 + Pyruvate in the cytosol. L-Serine Ammonia-Lyase (EC 4.2.1.13, 4.3.1.17, 4.3.1.19), encoded by mkn:MKAN_03675 or mkn:MKAN_27720.
- D-Serine -> NH3 + Pyruvate in the cytosol. D-Serine Ammonia-Lyase (EC 4.3.1.18), encoded by rey:O5Y_04445.

Genes: mcx:BN42_20487, mkn:MKAN_23555, mkn:MKAN_19810, mkn:MKAN_00885, pbo:PACID_31230, hco:LOKO_00473, keb:GXN75_13265, msm:MSMEG_2494, mfj:MFLOJ_41610, mkn:MKAN_07765, mkn:MKAN_03485, mche:BB28_01660, mkn:MKAN_22055, stan:STA3757_43110, aka:TKWG_13545, pzu:PHZ_c1338, krh:KRH_03000, yan:AYJ57_07135, ppru:FDP22_19585, sno:Snov_3030, star:G3545_24405, mno:Mnod_8404, aua:M673_09335, apra:G3A50_06285, anc:GBB76_09075, mkn:MKAN_16900, mkn:MKAN_02970, mmas:MYMAC_006077, nbr:O3I_019205, sacc:EYD13_11790, des:DSOUD_2790, mkn:MKAN_18225, cap:CLDAP_39200, myo:OEM_51900, mphl:MPHLCCUG_01809, mcb:Mycch_1228, mvq:MYVA_5444, mkn:MKAN_09440, mkn:MKAN_06415, mkn:MKAN_13370, mkn:MKAN_00380, kci:CKCE_0405, mkn:MKAN_13365, mkn:MKAN_08140, mkn:MKAN_06405, mkn:MKAN_18040, mkn:MKAN_06410, mkn:MKAN_08060, mkn:MKAN_27930, mkn:MKAN_27925, mkn:MKAN_03675, mkn:MKAN_27720, mkn:MKAN_23215, rey:O5Y_04445